Pyrimidine metabolism in an organism or community that the file does not name
Subsystem of FNEB6-bin-4_model_KBase_model (celawson87/reverseEcology), a genome-scale metabolic model of an organism or community that the file does not name. It holds 37 reactions and 36 genes.
The model file names no subsystems; reactions are grouped by the subsystem or pathway that their identifiers have in BiGG, VMH, KEGG or MetaCyc, so a group may be only a fragment of its pathway.

1. ATP:CMP phosphotransferase, EC 2.7.4.14, 2.7.4.25
   ATP + CMP + H+ <-> ADP + CDP  (cytosol_0)
   Genes: FNEB6-bin-4.genome.CDS.5030

2. 2'-Deoxycytidine diphosphate:oxidized-thioredoxin 2'-oxidoreductase, EC 1.17.4.1
   CDP + trdrd -> H2O + dCDP + trdox  (cytosol_0)
   Genes: ((FNEB6-bin-4.genome.CDS.3422)) or ((FNEB6-bin-4.genome.CDS.3421))

3. ATP dCDP phosphotransferase, EC 2.7.4.6
   ATP + dCDP <-> ADP + dCTP  (cytosol_0)
   Genes: FNEB6-bin-4.genome.CDS.4361

4. dCTP aminohydrolase, EC 3.5.4.13
   H2O + H+ + dCTP -> NH3 + dUTP  (cytosol_0)
   Genes: FNEB6-bin-4.genome.CDS.2982

5. ATP dUDP phosphotransferase, EC 2.7.4.6
   ATP + dUDP <-> ADP + dUTP  (cytosol_0)
   Genes: FNEB6-bin-4.genome.CDS.4361

6. dUTP nucleotidohydrolase, EC 3.6.1.19, 3.6.1.23
   H2O + dUTP -> PPi + 2 H+ + dUMP  (cytosol_0)
   Genes: ((FNEB6-bin-4.genome.CDS.3972)) or ((FNEB6-bin-4.genome.CDS.3854))

7. ATP:deoxyuridine 5'-phosphotransferase, EC 2.7.1.21
   ATP + Deoxyuridine <-> ADP + H+ + dUMP  (cytosol_0)
   Genes: FNEB6-bin-4.genome.CDS.4969

8. dCTP aminohydrolase (dUMP-forming), EC 3.5.4.30
   2 H2O + dCTP <-> PPi + NH3 + H+ + dUMP  (cytosol_0)
   Genes: FNEB6-bin-4.genome.CDS.4936

9. ATP dUMP phosphotransferase, EC 2.7.4.4, 2.7.4.9
   ATP + H+ + dUMP <-> ADP + dUDP  (cytosol_0)
   Genes: FNEB6-bin-4.genome.CDS.3913

10. ATP dCMP phosphotransferase, EC 2.7.4.14, 2.7.4.25
   ATP + H+ + dCMP <-> ADP + dCDP  (cytosol_0)
   Genes: FNEB6-bin-4.genome.CDS.5030

11. NADPH oxidized thioredoxin oxidoreductase, EC 1.6.4.5, 1.8.1.9
   NADPH + H+ + trdox <-> NADP + trdrd  (cytosol_0)
   Genes: FNEB6-bin-4.genome.CDS.2911 or FNEB6-bin-4.genome.CDS.2840 or FNEB6-bin-4.genome.CDS.2716

12. 2 Deoxyuridine 5 diphosphate oxidized thioredoxin 2 oxidoreductase, EC 1.17.4.1
   UDP + trdrd -> H2O + dUDP + trdox  (cytosol_0)
   Genes: ((FNEB6-bin-4.genome.CDS.3422)) or ((FNEB6-bin-4.genome.CDS.3421))

13. ATP CDP phosphotransferase, EC 2.7.4.6
   ATP + CDP <-> ADP + CTP  (cytosol_0)
   Genes: FNEB6-bin-4.genome.CDS.4361

14. UTP:ammonia ligase(ADP-forming), EC 6.3.4.2
   ATP + NH3 + UTP <-> ADP + Phosphate + CTP + 2 H+  (cytosol_0)
   Genes: ((FNEB6-bin-4.genome.CDS.5038)) or ((FNEB6-bin-4.genome.CDS.3818))

15. CTP aminohydrolase, EC 3.5.4.13
   H2O + CTP + H+ -> NH3 + UTP  (cytosol_0)
   Genes: FNEB6-bin-4.genome.CDS.2982

16. UTP L glutamine amido ligase ADP forming, EC 6.3.4.2
   H2O + ATP + L-Glutamine + UTP -> ADP + Phosphate + L-Glutamate + CTP + 2 H+  (cytosol_0)
   Genes: ((FNEB6-bin-4.genome.CDS.5038)) or ((FNEB6-bin-4.genome.CDS.3818))

17. ATP UDP phosphotransferase, EC 2.7.4.6
   ATP + UDP <-> ADP + UTP  (cytosol_0)
   Genes: FNEB6-bin-4.genome.CDS.4361

18. Cytosine aminohydrolase, EC 3.5.4.1
   H2O + H+ + Cytosine -> NH3 + Uracil  (cytosol_0)
   Genes: FNEB6-bin-4.genome.CDS.4246

19. uracil hydro lyase adding D ribose 5 phosphatepseudouridine 5 phosphate forming, EC 3.2.-.-, 4.2.1.70
   Uracil + ribose-5-phosphate -> H2O + Pseudouridine 5'-phosphate  (cytosol_0)
   Genes: ((FNEB6-bin-4.genome.CDS.4141) and (FNEB6-bin-4.genome.CDS.3204)) or ((FNEB6-bin-4.genome.CDS.5151) and (FNEB6-bin-4.genome.CDS.5032))

20. UMP diphosphate phospho alpha D ribosyltransferase, EC 2.4.2.9
   Uracil + PRPP -> PPi + H+ + UMP  (cytosol_0)
   Genes: (FNEB6-bin-4.genome.CDS.3920) and (FNEB6-bin-4.genome.CDS.3920 or FNEB6-bin-4.genome.CDS.2672)

21. ATP UMP phosphotransferase, EC 2.7.4.14, 2.7.4.22, 2.7.4.4
   ATP + H+ + UMP <-> ADP + UDP  (cytosol_0)
   Genes: ((FNEB6-bin-4.genome.CDS.3196)) or ((FNEB6-bin-4.genome.CDS.3913))

22. deoxyuridine:orthophosphate 2-deoxy-D-ribosyltransferase, EC 2.4.2.1, 2.4.2.23, 2.4.2.3
   Phosphate + Deoxyuridine <-> Uracil + deoxyribose-1-phosphate  (cytosol_0)
   Genes: FNEB6-bin-4.genome.CDS.4928

23. thymidine phosphate deoxy alpha D ribosyltransferase, EC 2.4.2.2, 2.4.2.4
   Phosphate + Thymidine <-> Thymine + deoxyribose-1-phosphate  (cytosol_0)
   Genes: FNEB6-bin-4.genome.CDS.4935

24. Orotidine 5 phosphate diphosphate phospho alpha D ribosyl transferase, EC 2.4.2.10
   PRPP + Orotate -> PPi + H+ + Orotidylic acid  (cytosol_0)
   Genes: ((FNEB6-bin-4.genome.CDS.3018)) or ((FNEB6-bin-4.genome.CDS.3044))

25. orotidine 5 phosphate carboxy lyase UMP forming, EC 4.1.1.23
   H+ + Orotidylic acid -> CO2 + UMP  (cytosol_0)
   Genes: FNEB6-bin-4.genome.CDS.3914

26. (S)-Dihydroorotate amidohydrolase, EC 3.5.2.3
   H2O + S-Dihydroorotate <-> H+ + N-Carbamoyl-L-aspartate  (cytosol_0)
   Genes: ((FNEB6-bin-4.genome.CDS.3918)) or ((FNEB6-bin-4.genome.CDS.4318))

27. ITP:cytidine 5'-phosphotransferase, EC 2.7.1.48
   ITP + Cytidine <-> CMP + H+ + IDP  (cytosol_0)
   Genes: FNEB6-bin-4.genome.CDS.5030

28. 5-Methylcytosine aminohydrolase, EC 3.5.4.1
   H2O + H+ + 5-Methylcytosine -> NH3 + Thymine  (cytosol_0)
   Genes: FNEB6-bin-4.genome.CDS.4246

29. hydrogen carbonate L glutamine amido ligase ADP forming carbamate phosphorylating, EC 6.3.5.5
   H2O + 2 ATP + L-Glutamine + H2CO3 -> 2 ADP + Phosphate + L-Glutamate + 2 H+ + Carbamoylphosphate  (cytosol_0)
   Genes: (FNEB6-bin-4.genome.CDS.3915) and (FNEB6-bin-4.genome.CDS.3916)

30. Carbamoyl-phosphate:L-aspartate carbamoyltransferase, EC 2.1.3.2
   L-Aspartate + Carbamoylphosphate -> Phosphate + H+ + N-Carbamoyl-L-aspartate  (cytosol_0)
   Genes: FNEB6-bin-4.genome.CDS.3919

31. ATP:thymidine 5'-phosphotransferase, EC 2.7.1.21
   ATP + Thymidine <-> ADP + H+ + dTMP  (cytosol_0)
   Genes: FNEB6-bin-4.genome.CDS.4969

32. ATP:dTMP phosphotransferase, EC 2.7.4.12, 2.7.4.13, 2.7.4.9
   ATP + H+ + dTMP <-> ADP + dTDP  (cytosol_0)
   Genes: FNEB6-bin-4.genome.CDS.3609

33. ATP dTDP phosphotransferase, EC 2.7.4.6
   ATP + dTDP <-> ADP + TTP  (cytosol_0)
   Genes: FNEB6-bin-4.genome.CDS.4361

34. Deoxycytidine aminohydrolase, EC 3.5.4.14, 3.5.4.5
   H2O + H+ + Deoxycytidine -> NH3 + Deoxyuridine  (cytosol_0)
   Genes: ((FNEB6-bin-4.genome.CDS.4936)) or ((FNEB6-bin-4.genome.CDS.3258))

35. 5,6-Dihydrouracil amidohydrolase, EC 3.5.2.2
   H2O + Hydrouracil -> H+ + 3-Ureidopropanoate  (cytosol_0)
   Genes: FNEB6-bin-4.genome.CDS.4457

36. Cytidine aminohydrolase, EC 3.5.4.5
   H2O + H+ + Cytidine -> NH3 + Uridine  (cytosol_0)
   Genes: ((FNEB6-bin-4.genome.CDS.4936)) or ((FNEB6-bin-4.genome.CDS.3258))

37. 5,6-Dihydrothymine amidohydrolase, EC 3.5.2.2
   H2O + Dihydrothymine -> H+ + 3-Ureidoisobutyrate  (cytosol_0)
   Genes: FNEB6-bin-4.genome.CDS.4457

Genes: FNEB6-bin-4.genome.CDS.5030, FNEB6-bin-4.genome.CDS.4361, FNEB6-bin-4.genome.CDS.3914, FNEB6-bin-4.genome.CDS.4246, FNEB6-bin-4.genome.CDS.3018, FNEB6-bin-4.genome.CDS.3044, FNEB6-bin-4.genome.CDS.3918, FNEB6-bin-4.genome.CDS.4318, FNEB6-bin-4.genome.CDS.4935, FNEB6-bin-4.genome.CDS.4969, FNEB6-bin-4.genome.CDS.4141, FNEB6-bin-4.genome.CDS.3204, FNEB6-bin-4.genome.CDS.5151, FNEB6-bin-4.genome.CDS.5032, FNEB6-bin-4.genome.CDS.3920, FNEB6-bin-4.genome.CDS.2672, FNEB6-bin-4.genome.CDS.5038, FNEB6-bin-4.genome.CDS.3818, FNEB6-bin-4.genome.CDS.3919, FNEB6-bin-4.genome.CDS.2982, FNEB6-bin-4.genome.CDS.3915, FNEB6-bin-4.genome.CDS.3916, FNEB6-bin-4.genome.CDS.4936, FNEB6-bin-4.genome.CDS.3913, FNEB6-bin-4.genome.CDS.3258, FNEB6-bin-4.genome.CDS.4457, FNEB6-bin-4.genome.CDS.3422, FNEB6-bin-4.genome.CDS.3421, FNEB6-bin-4.genome.CDS.3196, FNEB6-bin-4.genome.CDS.4928, FNEB6-bin-4.genome.CDS.3972, FNEB6-bin-4.genome.CDS.3854, FNEB6-bin-4.genome.CDS.3609, FNEB6-bin-4.genome.CDS.2911, FNEB6-bin-4.genome.CDS.2840, FNEB6-bin-4.genome.CDS.2716